# Terpenoid backbone biosynthesis - Brucella canis RM6/66
KEGG pathway bcar00900
Organism: Brucella canis RM6/66 (Prokaryotes > Bacteria > Alphaproteobacteria > Brucella)
Projected from a reference pathway through KEGG orthologs, so not all of it need apply to this organism.
Class: Metabolism > Metabolism of terpenoids and polyketides

Terpenoids, also known as isoprenoids, are a large class of natural products consisting of isoprene (C5) units. There are two biosynthetic pathways, the mevalonate pathway and the non-mevalonate pathway or the MEP/DOXP pathway, for the terpenoid building blocks: isopentenyl diphosphate (IPP) and dimethylallyl diphosphate (DMAPP). The action of prenyltransferases then generates higher-order building blocks: geranyl diphosphate (GPP), farsenyl diphosphate (FPP), and geranylgeranyl diphosphate (GGPP), which are the precursors of monoterpenoids (C10), sesquiterpenoids (C15), and diterpenoids (C20), respectively. Condensation of these building blocks gives rise to the precursors of sterols (C30) and carotenoids (C40). The MEP/DOXP pathway is absent in higher animals and fungi, but in green plants the MEP/DOXP and mevalonate pathways co-exist in separate cellular compartments. The MEP/DOXP pathway, operating in the plastids, is responsible for the formation of essential oil monoterpenes and linalyl acetate, some sesquiterpenes, diterpenes, and carotenoids and phytol. The mevalonate pathway, operating in the cytosol, gives rise to triterpenes, sterols, and most sesquiterpenes.

C5 isoprenoid biosynthesis, non-mevalonate pathway (module M00096, partly present):
1) D-Glyceraldehyde 3-phosphate + Pyruvate <=> 1-Deoxy-D-xylulose 5-phosphate. Pyruvate + D-Glyceraldehyde 3-phosphate <=> 1-Deoxy-D-xylulose 5-phosphate + CO2 (R05636, EC 2.2.1.7). Catalysed by 1-deoxy-D-xylulose-5-phosphate synthase: dxs (DK60_520).
2) 1-Deoxy-D-xylulose 5-phosphate => 2-C-Methyl-D-erythritol 4-phosphate. Reaction R05688. No gene is listed for this step.
3) 2-C-Methyl-D-erythritol 4-phosphate => 4-(Cytidine 5'-diphospho)-2-C-methyl-D-erythritol. 2-C-Methyl-D-erythritol 4-phosphate + CTP <=> 4-(Cytidine 5'-diphospho)-2-C-methyl-D-erythritol + Diphosphate (R05633, EC 2.7.7.60). Catalysed by 2-C-methyl-D-erythritol 4-phosphate cytidylyltransferase / 2-C-methyl-D-erythritol 2,4-cyclodiphosphate synthase: ispD (DK60_1173).
4) 4-(Cytidine 5'-diphospho)-2-C-methyl-D-erythritol => 2-Phospho-4-(cytidine 5'-diphospho)-2-C-methyl-D-erythritol. 4-(Cytidine 5'-diphospho)-2-C-methyl-D-erythritol + ATP <=> 2-Phospho-4-(cytidine 5'-diphospho)-2-C-methyl-D-erythritol + ADP (R05634, EC 2.7.1.148). Catalysed by 4-diphosphocytidyl-2-C-methyl-D-erythritol kinase: ispE (DK60_480).
5) 2-Phospho-4-(cytidine 5'-diphospho)-2-C-methyl-D-erythritol => 2-C-Methyl-D-erythritol 2,4-cyclodiphosphate. 2-Phospho-4-(cytidine 5'-diphospho)-2-C-methyl-D-erythritol <=> 2-C-Methyl-D-erythritol 2,4-cyclodiphosphate + CMP (R05637, EC 4.6.1.12). Catalysed by 2-C-methyl-D-erythritol 4-phosphate cytidylyltransferase / 2-C-methyl-D-erythritol 2,4-cyclodiphosphate synthase: ispD.
6) 2-C-Methyl-D-erythritol 2,4-cyclodiphosphate => 1-Hydroxy-2-methyl-2-butenyl 4-diphosphate. 2-C-Methyl-D-erythritol 2,4-cyclodiphosphate + 2 Reduced ferredoxin <=> 1-Hydroxy-2-methyl-2-butenyl 4-diphosphate + H2O + 2 Oxidized ferredoxin (R08689, EC 1.17.7.1). Catalysed by (E)-4-hydroxy-3-methylbut-2-enyl-diphosphate synthase: ispG (DK60_1772). Alternatively: 1-Hydroxy-2-methyl-2-butenyl 4-diphosphate + H2O + Oxidized flavodoxin <=> 2-C-Methyl-D-erythritol 2,4-cyclodiphosphate + Reduced flavodoxin (R10859, EC 1.17.7.3). Catalysed by (E)-4-hydroxy-3-methylbut-2-enyl-diphosphate synthase: ispG.
7) 1-Hydroxy-2-methyl-2-butenyl 4-diphosphate => Isopentenyl diphosphate. 1-Hydroxy-2-methyl-2-butenyl 4-diphosphate + 2 Reduced ferredoxin + 2 H+ <=> Isopentenyl diphosphate + 2 Oxidized ferredoxin + H2O (R05884, EC 1.17.7.4). Catalysed by 4-hydroxy-3-methylbut-2-en-1-yl diphosphate reductase: ispH (DK60_559).
8) Isopentenyl diphosphate <=> Dimethylallyl diphosphate. Reaction R01123. No gene is listed for this step.

C10-C20 isoprenoid biosynthesis, bacteria (module M00364, partly present):
1) Dimethylallyl diphosphate + Isopentenyl diphosphate => Geranyl diphosphate. Dimethylallyl diphosphate + Isopentenyl diphosphate <=> Diphosphate + Geranyl diphosphate (R01658, EC 2.5.1.1). Catalysed by farnesyl diphosphate synthase: ispA (DK60_1771).
2) Geranyl diphosphate + Isopentenyl diphosphate => trans,trans-Farnesyl diphosphate. Geranyl diphosphate + Isopentenyl diphosphate <=> Diphosphate + trans,trans-Farnesyl diphosphate (R02003, EC 2.5.1.10). Catalysed by farnesyl diphosphate synthase: ispA.
3) trans,trans-Farnesyl diphosphate + Isopentenyl diphosphate => Geranylgeranyl diphosphate. Reaction R02061. No gene is listed for this step.

Further reactions:
  Acetyl-CoA <=> Acetoacetyl-CoA. 2 Acetyl-CoA <=> CoA + Acetoacetyl-CoA (R00238, EC 2.3.1.9). Catalysed by acetyl-CoA C-acetyltransferase: DK60_2175, DK60_2489, phbA (DK60_1767).
  trans-Anhydromevalonate 5-phosphate => Isopentenyl phosphate. trans-Anhydromevalonate 5-phosphate <=> Isopentenyl phosphate + CO2 (R12895, EC 4.1.1.126). Catalysed by flavin prenyltransferase: DK60_3161.
  1-Hydroxy-2-methyl-2-butenyl 4-diphosphate => Dimethylallyl diphosphate. Dimethylallyl diphosphate + 2 Oxidized ferredoxin + H2O <=> 1-Hydroxy-2-methyl-2-butenyl 4-diphosphate + 2 Reduced ferredoxin + 2 H+ (R08210, EC 1.17.7.4). Catalysed by 4-hydroxy-3-methylbut-2-en-1-yl diphosphate reductase: ispH.
  trans,trans-Farnesyl diphosphate => di-trans,poly-cis-Undecaprenyl diphosphate. trans,trans-Farnesyl diphosphate + 8 Isopentenyl diphosphate <=> di-trans,poly-cis-Undecaprenyl diphosphate + 8 Diphosphate (R06447, EC 2.5.1.31). Catalysed by undecaprenyl diphosphate synthase: uppS (DK60_1207).
  trans,trans-Farnesyl diphosphate => all-trans-Octaprenyl diphosphate. trans,trans-Farnesyl diphosphate + 5 Isopentenyl diphosphate <=> all-trans-Octaprenyl diphosphate + 5 Diphosphate (R09248, EC 2.5.1.90). Catalysed by octaprenyl-diphosphate synthase: DK60_486.
